One subsystem of AGORA2 Klebsiella pneumoniae VAKPC270, a genome-scale metabolic model of Klebsiella pneumoniae VAKPC270, version 2.01: 13 reactions and 28 genes.
Reactions are grouped by the subsystem they have in other AGORA2 strains.

1. Alanyl Aminopeptidase (Cys-Gly), EC 3.4.11.1, 3.4.11.2, 3.4.11.23, 3.4.13.-, 3.4.13.18
   L-cysteinylglycine + H2O -> L-cysteine + Glycine  (cytoplasm)
   Genes: HK42_RS08480 or WP_002904806.1 or HK42_RS07340 or HK42_RS04460 or HK42_RS21105 or HK42_RS12705 or HK42_RS00885 or HK42_RS00425 or WP_002913953.1 or HK42_RS00885

2. Gamma-Glutamylcysteine Synthetase, EC 6.3.2.2
   ATP + L-cysteine + L-glutamate -> ADP + gamma-L-Glutamyl-L-cysteine + H+ + phosphate  (cytoplasm)
   Genes: WP_002914353.1 or HK42_RS22000

3. Glutathione Synthetase, EC 6.3.2.3
   ATP + gamma-L-Glutamyl-L-cysteine + Glycine -> ADP + Reduced glutathione + H+ + phosphate  (cytoplasm)
   Genes: HK42_RS26010

4. Glutathione: 15-HPETE oxidoreductase
   15(S)-HPETE(1-) + 2 Reduced glutathione <-> Oxidized glutathione + H2O + (15S)-15-Hydroxy-5,8,11-cis-13-trans-eicosatetraenoate  (cytoplasm)
   Genes: HK42_RS07925 or WP_002901230.1 or WP_002909084.1

5. glutathione disulfide reductase, EC 1.8.1.7
   2 Reduced glutathione + NADP+ <-> Oxidized glutathione + H+ + NADPH  (cytoplasm)
   Genes: HK42_RS17340

6. Glutathione Peroxidase, EC 1.11.1.9
   2 Reduced glutathione + Hydrogen peroxide -> Oxidized glutathione + 2 H2O  (cytoplasm)
   Genes: HK42_RS07925 or WP_002909084.1 or WP_002901230.1 or WP_002909084.1 or WP_002901230.1 or HK42_RS07925

7. Glutathione:poly(4-glutamyl-cysteinyl)glycine 4-glutamylcysteinyltransferase
   (gamma-Glutamylcysteine)n-glycine + Reduced glutathione <-> [Glu(-Cys)]n+1-Gly + Glycine  (cytoplasm)
   Genes: WP_004151873.1 or WP_004151413.1

8. (5-L-Glutamyl)-L-Amino-Acid 5-Glutamyltransferase (Cyclizing), EC 2.3.2.4
   gamma-L-Glutamyl-L-cysteine -> 5-oxoprolinate + L-cysteine  (cytoplasm)
   Genes: WP_002886724.1 or WP_002910650.1

9. 5-Oxoproline Amidohydrolase (ATP-Hydrolysing) (Ir), EC 3.5.2.9
   5-oxoprolinate + ATP + 2 H2O -> ADP + L-glutamate + H+ + phosphate  (cytoplasm)
   Genes: HK42_RS25970 or WP_004151024.1 or WP_002916572.1

10. (5-Glutamyl)-peptide:amino-acid 5-glutamyltransferase, EC 2.3.2.2
   L-3-Cyanoalanine + L-glutamate + H+ <-> gamma-Glutamyl-beta-cyanoalanine + H2O  (cytoplasm)
   Genes: HK42_RS05125 or HK42_RS21315

11. (5-Glutamyl)-peptide:amino-acid 5-glutamyltransferase, EC 2.3.2.2
   L-3-Cyanoalanine + L-glutamate + 2 H+ -> gamma-Glutamyl-3-aminopropiononitrile + CO2 + H2O  (cytoplasm)
   Genes: HK42_RS21315 or HK42_RS05125

12. Gamma-glutamyltransferase, EC 2.3.2.2
   L-cysteinylglycine + L-glutamate -> Reduced glutathione + H2O  (cytoplasm)
   Genes: HK42_RS05125 or HK42_RS21315

13. trypanothione:hydroperoxide oxidoreductase
   N1,N8-Bis(glutathionyl)spermidine + Hydroperoxide <-> H2O + ROH + Trypanothione disulfide  (cytoplasm)
   Genes: WP_002906030.1 or WP_002913805.1 or WP_002890386.1

Genes: HK42_RS05125, HK42_RS21315, HK42_RS08480, WP_002904806.1, HK42_RS07340, HK42_RS04460, HK42_RS21105, HK42_RS12705, HK42_RS00885, HK42_RS00425, WP_002913953.1, WP_002914353.1, HK42_RS22000, HK42_RS07925, WP_002901230.1, WP_002909084.1, HK42_RS17340, HK42_RS26010, HK42_RS25970, WP_004151024.1, WP_002916572.1, WP_004151873.1, WP_004151413.1, WP_002906030.1, WP_002913805.1, WP_002890386.1, WP_002886724.1, WP_002910650.1

Subsystem: Glutathione metabolism